Pathway: RNA polymerase - Brucella abortus BER
KEGG pathway babs03020
Organism: Brucella abortus BER (Prokaryotes > Bacteria > Alphaproteobacteria > Brucella)
Derived from the reference map by orthology, which does not show that the pathway is active here.
Class: Genetic Information Processing > Transcription

[Genes]
  rpoA (DK51_267): DNA-directed RNA polymerase, alpha subunit [K03040; EC 2.7.7.6]
  rpoB (DK51_235): DNA-directed RNA polymerase, beta subunit [K03043; EC 2.7.7.6]
  DK51_236: DNA-directed RNA polymerase, beta'' subunit [K03046; EC 2.7.7.6]
  rpoZ (DK51_798): DNA-directed RNA polymerase, omega subunit [K03060; EC 2.7.7.6]
